One subsystem of Citrobacter_youngae_Metacyc (JunGeng/Microbiota-D3), a genome-scale metabolic model of Citrobacter youngae: 4 reactions and 4 genes.

1. sulfoquinovose isomerase, EC 5.3.1.31
   6-sulfo-D-quinovose → 6-deoxy-6-sulfo-D-fructose  (system)
   Genes: WP_124022010.1
   Evidence: PMID 24463506

2. 6-deoxy-6-sulfofructose kinase, EC 2.7.1.184
   ATP + 6-deoxy-6-sulfo-D-fructose → ADP + 6-deoxy-6-sulfo-D-fructose 1-phosphate + H+  (system)
   Genes: QRZ63_RS00150
   Evidence: PMID 24463506

3. 6-deoxy-6-sulfofructose-1-phosphate aldolase, EC 4.1.2.57
   6-deoxy-6-sulfo-D-fructose 1-phosphate → 2-Hydroxy-3-oxopropane-1-sulfonate + glycerone phosphate  (system)
   Genes: yihT
   Evidence: PMID 24463506

4. 3-sulfolactaldehyde reductase, EC 1.1.1.373
   2-Hydroxy-3-oxopropane-1-sulfonate + NADH + H+ → 2,3-Dihydroxypropane-1-sulfonate + NAD+  (system)
   Genes: WP_126320218.1

Genes: WP_126320218.1, yihT, QRZ63_RS00150, WP_124022010.1

Subsystem: sulfoquinovose degradation I